One subsystem of AGORA2 Bacillus cereus BDRD Cer4, a genome-scale metabolic model of Bacillus cereus BDRD Cer4, version 2.01: 5 reactions and 9 genes.

1. Propanoate:CoA ligase (AMP-forming) irreversible
   ATP + H+ + Propionate => Propinol adenylate + Diphosphate  (cytosol)
   Genes: BCERE0015_RS22030

2. Propinol Adenylate:Coa Ligase (AMP-Forming) Ec:6.2.1.17 Ec:6.2.1.1
   Propinol adenylate + CoA <=> AMP + H+ + Propanoyl-CoA  (cytosol)
   Genes: BCERE0015_RS22030

3. ATP:(R)-Glycerate 3-Phosphotransferase Ec:2.7.1.31
   ATP + D-glycerate => 3-Phospho-D-glycerate + ADP + H+  (cytosol)
   Genes: BCERE0015_RS00800 or WP_000869588.1 or BCERE0015_RS03665 or BCERE0015_RS01485 or BCERE0015_RS11110 or BCERE0015_RS06575

4. Isocitrate:NADP+ Oxidoreductase (Decarboxylating) Ec:1.1.1.42
   Isocitrate + NADP+ <=> oxalatosuccinate(3-) + H+ + NADPH  (cytosol)
   Genes: BCERE0015_RS22365 or BCERE0015_RS27020

5. Oxalosuccinate:NADP+ Oxidoreductase (Decarboxylating) Ec:1.1.1.42
   oxalatosuccinate(3-) + H+ => 2-Oxoglutarate + CO2  (cytosol)
   Genes: BCERE0015_RS22365 or BCERE0015_RS27020

Subsystem: Unassigned